S-adenosyl-L-methionine salvage I in Phenylobacterium zucineum
Subsystem of Phenylobacterium-zucineum (paromita98/RECONSTRUCTION-OF-GENOME-SCALE-METABOLIC-MODEL), a genome-scale metabolic model of Phenylobacterium zucineum. It holds 5 reactions and 3 genes.

- H2O + 5-Methylthioadenosine ⇌ Adenine + 5-Methylthio-D-ribose in the cytosol. Methylthioadenosine methylthioribohydrolase (EC 3.2.2.9, 3.2.2.16), no gene assigned.
- Homocysteine + 5-Methyltetrahydropteroyltri-L-glutamate → L-Methionine + Tetrahydropteroyltri-L-glutamate in the cytosol. 5-Methyltetrahydropteroyltri-L-glutamate:L-homocysteine S-methyltransferase (EC 2.1.1.14), no gene assigned.
- H2O + ATP + L-Methionine → H+ + Phosphate + PPi + S-Adenosyl-L-methionine in the cytosol. ATP:L-methionine S-adenosyltransferase (EC 2.5.1.6, 2.4.2.13), encoded by NC_011143_1_239990_238830 or NC_011144_1_3902314_3901106.
- 5-Methyltetrahydropteroyltri-L-glutamate + Selenohomocysteine ⇌ Tetrahydropteroyltri-L-glutamate + Selenomethionine in the cytosol. 5-methyltetrahydropteroyltri-L-glutamate:L-selenohomocysteine Se-methyltransferase (EC 2.1.1.13), encoded by NC_011144_1_3040373_3036810.
- H2O + ATP + Selenomethionine → H+ + Phosphate + PPi + Se-Adenosylselenomethionine in the cytosol. ATP:L-selenomethione S-adenosyltransferase (EC 2.5.1.6, 2.4.2.13), encoded by NC_011143_1_239990_238830 or NC_011144_1_3902314_3901106.

Genes: NC_011143_1_239990_238830, NC_011144_1_3902314_3901106, NC_011144_1_3040373_3036810